Transport in Streptococcus cristatus ATCC 51100
Subsystem of 889201.20 (emmamglass/ProbioticsAndWomensHealth), a genome-scale metabolic model of Streptococcus cristatus ATCC 51100. It holds 45 reactions.
The model file names no subsystems; reactions are grouped by the subsystem or pathway that their identifiers have in BiGG, VMH, KEGG or MetaCyc, so a group may be only a fragment of its pathway.

- H+ [extracellular] + Sulfite [extracellular] ⇌ H+ [cytosol] + Sulfite [cytosol]. sulfate transport exchange via proton symport, no gene assigned.
- Folate [extracellular] ⇌ Folate [cytosol]. Folate Transport (Plasma Membrane), no gene assigned.
- 2 L-Methionine [extracellular] + 2 H+ [extracellular] ⇌ 2 L-Methionine [cytosol] + 2 H+ [cytosol]. Cotransport of L-methionine and H+, no gene assigned.
- 2 L-Cysteine [extracellular] + 2 H+ [extracellular] ⇌ 2 H+ [cytosol] + 2 L-Cysteine [cytosol]. Cotransport of L-cysteine and H+, no gene assigned.
- Riboflavin [extracellular] ⇌ Riboflavin [cytosol]. Riboflavin permease, no gene assigned.
- 2 Cl- [extracellular] + H+ [extracellular] ⇌ H+ [cytosol] + 2 Cl- [cytosol]. Chloride/Proton Antiport, no gene assigned.
- 3 methymenaquinol 7 [extracellular] + Sulfite [extracellular] ⇌ 3 methylmenaquinone 7 [cytosol] + 3 H2O [cytosol] + H2S [cytosol]. Sulfite Reductase (methylmenaquinone), no gene assigned.
- Tetrathionate [extracellular] + methymenaquinol 7 [extracellular] ⇌ 2 H2S2O3 [cytosol] + methylmenaquinone 7 [cytosol]. Tetrathionate Reductase, no gene assigned.
- H2O [extracellular] + ATP [cytosol] + L-Tryptophan [extracellular] → ADP [cytosol] + Phosphate [cytosol] + L-Tryptophan [cytosol] + H+ [cytosol]. Nonpolar-Amino-Acid-Transporting Atpase (EC 3.6.3.22), no gene assigned.
- Phosphate [extracellular] + 3 Na+ [extracellular] ⇌ 3 Na+ [cytosol] + Phosphate [cytosol]. Phosphate Transport In/Out Via Three Na+ Symporter (EC 2.A.58.-.-), no gene assigned.
- D-glucose-6-phosphate [extracellular] + 2 Phosphate [extracellular] ⇌ 2 Phosphate [cytosol] + D-glucose-6-phosphate [cytosol]. Glucose-6-phosphate transport via phosphate antiport (periplasm), no gene assigned.
- H+ [extracellular] + D-glucose-6-phosphate [extracellular] ⇌ H+ [cytosol] + D-glucose-6-phosphate [cytosol]. D-Glucose 6-phosphate transport via proton symport, no gene assigned.
- PAN [extracellular] + Na+ [extracellular] ⇌ PAN [cytosol] + Na+ [cytosol]. Pantothenate sodium symporter (periplasm), no gene assigned.
- Nicotinamide [extracellular] ⇌ Nicotinamide [cytosol]. Nicotinamide Transport, no gene assigned.
- Ca2+ [extracellular] + H2O [extracellular] + ATP [cytosol] ⇌ Ca2+ [cytosol] + ADP [cytosol] + Phosphate [cytosol] + H+ [cytosol]. calcium efflux  via ABC system (EC 3.6.3.-, 3.6.3.8, 7.2.2.h), no gene assigned.
- Pyridoxol [extracellular] ⇌ Pyridoxol [cytosol]. Vitamin B6 Transport (Plasma Membrane), no gene assigned.
- Adenosine [extracellular] ⇌ Adenosine [cytosol]. adenosine transport via diffusion (extracellular to periplasm), no gene assigned.
- L-Asparagine [extracellular] + H2O [extracellular] + ATP [cytosol] → ADP [cytosol] + Phosphate [cytosol] + H+ [cytosol] + L-Asparagine [cytosol]. L-asparagine transport via ABC system (periplasm) (EC 3.6.3.21), no gene assigned.
- Mg [extracellular] ⇌ Mg [cytosol]. magnesium transport in/out via permease (no H+) (EC 1.A.35.-.-), no gene assigned.
- 2 L-Leucine [extracellular] + 2 H+ [extracellular] ⇌ 2 H+ [cytosol] + 2 L-Leucine [cytosol]. Cotransport of L-leucine and H+, no gene assigned.
- 2 L-Histidine [extracellular] + 2 H+ [extracellular] ⇌ 2 H+ [cytosol] + 2 L-Histidine [cytosol]. Cotransport of L-histidine and H+, no gene assigned.
- Orotate [extracellular] + 2 H+ [extracellular] ⇌ 2 H+ [cytosol] + Orotate [cytosol]. Orotate transport via proton symport (2 H) (periplasm), no gene assigned.
- L-Valine [extracellular] ⇌ L-Valine [cytosol]. Trans-Rxnbwi-115362.Ce.Maizeexp.Val_Val, no gene assigned.
- Citrulline [extracellular] ⇌ Citrulline [cytosol]. TRANS-RXN-227.cm, no gene assigned.
- Thiamin [extracellular] ⇌ Thiamin [cytosol]. Thiamine transport via diffusion (extracellular to periplasm), no gene assigned.
- H2O [extracellular] + ATP [cytosol] + Choline [extracellular] → ADP [cytosol] + Phosphate [cytosol] + H+ [cytosol] + Choline [cytosol]. choline transport via ABC system (periplasm), no gene assigned.
- BIOT [extracellular] + H2O [extracellular] + ATP [cytosol] → ADP [cytosol] + Phosphate [cytosol] + H+ [cytosol] + BIOT [cytosol]. Biotin ABC transporter, no gene assigned.
- 2 L-Phenylalanine [extracellular] + 2 H+ [extracellular] ⇌ 2 L-Phenylalanine [cytosol] + 2 H+ [cytosol]. Cotransport of L-phenylalanine and H+, no gene assigned.
- Mn2+ [extracellular] + H2O [extracellular] + ATP [cytosol] ⇌ Mn2+ [cytosol] + ADP [cytosol] + Phosphate [cytosol] + H+ [cytosol]. Abc-Type Manganese Permease Complex (EC 3.6.3.35, 3.A.1.15.-, 7.2.2.c), no gene assigned.
- Co2+ [extracellular] + H2O [extracellular] + ATP [cytosol] ⇌ ADP [cytosol] + Phosphate [cytosol] + H+ [cytosol] + Co2+ [cytosol]. Rxnbwi-115367.Ce, no gene assigned.
- Oxaloacetate [extracellular] + H+ [extracellular] + 2 Na+ [extracellular] ⇌ CO2 [cytosol] + Pyruvate [cytosol] + 2 Na+ [cytosol]. Oxaloacetate Decarboxylase (na pump), no gene assigned.
- L-Valine [extracellular] + H2O [extracellular] + ATP [cytosol] → ADP [cytosol] + Phosphate [cytosol] + H+ [cytosol] + L-Valine [cytosol]. Nonpolar-Amino-Acid-Transporting Atpase (EC 3.6.3.22), no gene assigned.
- L-Glutamate [extracellular] + L-Proline [extracellular] ⇌ L-Glutamate [cytosol] + L-Proline [cytosol]. -, no gene assigned.
- L-Glutamate [extracellular] + L-Aspartate [extracellular] ⇌ L-Glutamate [cytosol] + L-Aspartate [cytosol]. aspartate-glutamate peroxisomal shuttle, no gene assigned.
- 2 NADPH [cytosol] + O2 [cytosol] + 14 H+ [cytosol] → 2 H2O [extracellular] + 2 NADP [cytosol] + 12 H+ [extracellular]. Light_rxn_1, no gene assigned.
- Oxaloacetate [extracellular] + L-Malate [extracellular] ⇌ Oxaloacetate [cytosol] + L-Malate [cytosol]. malate/oxaloacetate shuttle, no gene assigned.
- L-Lysine [extracellular] + H+ [extracellular] ⇌ L-Lysine [cytosol] + H+ [cytosol]. L-Lysine Transport Out Via Proton Antiport Reversible, no gene assigned.
- L-Arginine [extracellular] + L-Glutamine [extracellular] ⇌ L-Arginine [cytosol] + L-Glutamine [cytosol]. sodium independent glutamine/arginine exchange, no gene assigned.
- D-Glucose [extracellular] + Phosphoenolpyruvate [cytosol] → Pyruvate [cytosol] + D-glucose-6-phosphate [cytosol]. D-Glucose Transport Via Pep:Pyr Pts, no gene assigned.
- L-Isoleucine [extracellular] + Na+ [extracellular] ⇌ L-Isoleucine [cytosol] + Na+ [cytosol]. L-Isoleucine Transport In Via Sodium Symport, no gene assigned.
- 2 Glycine [extracellular] + 2 H+ [extracellular] ⇌ 2 Glycine [cytosol] + 2 H+ [cytosol]. Cotransport of L-glycine and H+, no gene assigned.
- 2 L-Serine [extracellular] + 2 H+ [extracellular] ⇌ 2 L-Serine [cytosol] + 2 H+ [cytosol]. Cotransport of L-serine and H+, no gene assigned.
- L-Tyrosine [extracellular] + H+ [extracellular] ⇌ H+ [cytosol] + L-Tyrosine [cytosol]. Trans-Rxnbwi-115637.Ce.Maizeexp.Tyr_Tyr (EC 2.A.3.1.-), no gene assigned.
- L-Threonine [extracellular] ⇌ L-Threonine [cytosol]. L-threonine transport via diffusion (extracellular to periplasm), no gene assigned.
- 2 L-Alanine [extracellular] + 2 H+ [extracellular] ⇌ 2 L-Alanine [cytosol] + 2 H+ [cytosol]. Cotransport of L-alanine and H+, no gene assigned.